Glycerol-3-phosphate dehydrogenase [NAD(+)], cytoplasmic (gene GPD1, UniProt P21695, HMDBP00837, locus 12q12-q13); also called GPD-C, GPDH-C (part 150 of 162)

Organism: Homo sapiens

Pathways
De Novo Triacylglycerol Biosynthesis TG(a-25:0/a-25:0/i-12:0) (SMP39246); De Novo Triacylglycerol Biosynthesis TG(a-25:0/a-25:0/i-13:0) (SMP39247); De Novo Triacylglycerol Biosynthesis TG(a-25:0/a-25:0/i-14:0) (SMP39248); De Novo Triacylglycerol Biosynthesis TG(a-25:0/a-25:0/i-15:0) (SMP39249); De Novo Triacylglycerol Biosynthesis TG(a-25:0/a-25:0/i-16:0) (SMP39250); De Novo Triacylglycerol Biosynthesis TG(a-25:0/a-25:0/i-17:0) (SMP39251); De Novo Triacylglycerol Biosynthesis TG(a-25:0/a-25:0/i-18:0) (SMP39252); De Novo Triacylglycerol Biosynthesis TG(a-25:0/a-25:0/i-19:0) (SMP39253); De Novo Triacylglycerol Biosynthesis TG(a-25:0/a-25:0/i-20:0) (SMP39254); De Novo Triacylglycerol Biosynthesis TG(a-25:0/a-25:0/i-21:0) (SMP39255); De Novo Triacylglycerol Biosynthesis TG(a-25:0/a-25:0/i-22:0) (SMP39256); De Novo Triacylglycerol Biosynthesis TG(a-25:0/a-25:0/i-24:0) (SMP39257); De Novo Triacylglycerol Biosynthesis TG(a-25:0/i-12:0/10:0) (SMP39258); De Novo Triacylglycerol Biosynthesis TG(a-25:0/i-12:0/12:0) (SMP39259); De Novo Triacylglycerol Biosynthesis TG(a-25:0/i-12:0/13:0) (SMP39260); De Novo Triacylglycerol Biosynthesis TG(a-25:0/i-12:0/14:0) (SMP39261); De Novo Triacylglycerol Biosynthesis TG(a-25:0/i-12:0/15:0) (SMP39262); De Novo Triacylglycerol Biosynthesis TG(a-25:0/i-12:0/16:0) (SMP39263); De Novo Triacylglycerol Biosynthesis TG(a-25:0/i-12:0/17:0) (SMP39264); De Novo Triacylglycerol Biosynthesis TG(a-25:0/i-12:0/18:0) (SMP39265); De Novo Triacylglycerol Biosynthesis TG(a-25:0/i-12:0/19:0) (SMP39266); De Novo Triacylglycerol Biosynthesis TG(a-25:0/i-12:0/20:0) (SMP39267); De Novo Triacylglycerol Biosynthesis TG(a-25:0/i-12:0/21:0) (SMP39268); De Novo Triacylglycerol Biosynthesis TG(a-25:0/i-12:0/22:0) (SMP39269); De Novo Triacylglycerol Biosynthesis TG(a-25:0/i-12:0/8:0) (SMP39270); De Novo Triacylglycerol Biosynthesis TG(a-25:0/i-12:0/a-13:0) (SMP39271); De Novo Triacylglycerol Biosynthesis TG(a-25:0/i-12:0/a-15:0) (SMP39272); De Novo Triacylglycerol Biosynthesis TG(a-25:0/i-12:0/a-17:0) (SMP39273); De Novo Triacylglycerol Biosynthesis TG(a-25:0/i-12:0/a-21:0) (SMP39274); De Novo Triacylglycerol Biosynthesis TG(a-25:0/i-12:0/i-12:0) (SMP39275); De Novo Triacylglycerol Biosynthesis TG(a-25:0/i-12:0/i-13:0) (SMP39276); De Novo Triacylglycerol Biosynthesis TG(a-25:0/i-12:0/i-14:0) (SMP39277); De Novo Triacylglycerol Biosynthesis TG(a-25:0/i-12:0/i-15:0) (SMP39278); De Novo Triacylglycerol Biosynthesis TG(a-25:0/i-12:0/i-16:0) (SMP39279); De Novo Triacylglycerol Biosynthesis TG(a-25:0/i-12:0/i-17:0) (SMP39280); De Novo Triacylglycerol Biosynthesis TG(a-25:0/i-12:0/i-18:0) (SMP39281); De Novo Triacylglycerol Biosynthesis TG(a-25:0/i-12:0/i-19:0) (SMP39282); De Novo Triacylglycerol Biosynthesis TG(a-25:0/i-12:0/i-20:0) (SMP39283); De Novo Triacylglycerol Biosynthesis TG(a-25:0/i-12:0/i-21:0) (SMP39284); De Novo Triacylglycerol Biosynthesis TG(a-25:0/i-12:0/i-22:0) (SMP39285); De Novo Triacylglycerol Biosynthesis TG(a-25:0/i-12:0/i-24:0) (SMP39286); De Novo Triacylglycerol Biosynthesis TG(a-25:0/i-13:0/10:0) (SMP39287); De Novo Triacylglycerol Biosynthesis TG(a-25:0/i-13:0/12:0) (SMP39288); De Novo Triacylglycerol Biosynthesis TG(a-25:0/i-13:0/13:0) (SMP39289); De Novo Triacylglycerol Biosynthesis TG(a-25:0/i-13:0/14:0) (SMP39290); De Novo Triacylglycerol Biosynthesis TG(a-25:0/i-13:0/15:0) (SMP39291); De Novo Triacylglycerol Biosynthesis TG(a-25:0/i-13:0/16:0) (SMP39292); De Novo Triacylglycerol Biosynthesis TG(a-25:0/i-13:0/17:0) (SMP39293); De Novo Triacylglycerol Biosynthesis TG(a-25:0/i-13:0/18:0) (SMP39294); De Novo Triacylglycerol Biosynthesis TG(a-25:0/i-13:0/19:0) (SMP39295); De Novo Triacylglycerol Biosynthesis TG(a-25:0/i-13:0/20:0) (SMP39296); De Novo Triacylglycerol Biosynthesis TG(a-25:0/i-13:0/21:0) (SMP39297); De Novo Triacylglycerol Biosynthesis TG(a-25:0/i-13:0/22:0) (SMP39298); De Novo Triacylglycerol Biosynthesis TG(a-25:0/i-13:0/8:0) (SMP39299); De Novo Triacylglycerol Biosynthesis TG(a-25:0/i-13:0/a-13:0) (SMP39300); De Novo Triacylglycerol Biosynthesis TG(a-25:0/i-13:0/a-15:0) (SMP39301); De Novo Triacylglycerol Biosynthesis TG(a-25:0/i-13:0/a-17:0) (SMP39302); De Novo Triacylglycerol Biosynthesis TG(a-25:0/i-13:0/a-21:0) (SMP39303); De Novo Triacylglycerol Biosynthesis TG(a-25:0/i-13:0/i-12:0) (SMP39304); De Novo Triacylglycerol Biosynthesis TG(a-25:0/i-13:0/i-13:0) (SMP39305); De Novo Triacylglycerol Biosynthesis TG(a-25:0/i-13:0/i-14:0) (SMP39306); De Novo Triacylglycerol Biosynthesis TG(a-25:0/i-13:0/i-15:0) (SMP39307); De Novo Triacylglycerol Biosynthesis TG(a-25:0/i-13:0/i-16:0) (SMP39308); De Novo Triacylglycerol Biosynthesis TG(a-25:0/i-13:0/i-17:0) (SMP39309); De Novo Triacylglycerol Biosynthesis TG(a-25:0/i-13:0/i-18:0) (SMP39310); De Novo Triacylglycerol Biosynthesis TG(a-25:0/i-13:0/i-19:0) (SMP39311); De Novo Triacylglycerol Biosynthesis TG(a-25:0/i-13:0/i-20:0) (SMP39312); De Novo Triacylglycerol Biosynthesis TG(a-25:0/i-13:0/i-21:0) (SMP39313); De Novo Triacylglycerol Biosynthesis TG(a-25:0/i-13:0/i-22:0) (SMP39314); De Novo Triacylglycerol Biosynthesis TG(a-25:0/i-13:0/i-24:0) (SMP39315); De Novo Triacylglycerol Biosynthesis TG(a-25:0/i-14:0/10:0) (SMP39316); De Novo Triacylglycerol Biosynthesis TG(a-25:0/i-14:0/12:0) (SMP39317); De Novo Triacylglycerol Biosynthesis TG(a-25:0/i-14:0/13:0) (SMP39318); De Novo Triacylglycerol Biosynthesis TG(a-25:0/i-14:0/14:0) (SMP39319); De Novo Triacylglycerol Biosynthesis TG(a-25:0/i-14:0/15:0) (SMP39320); De Novo Triacylglycerol Biosynthesis TG(a-25:0/i-14:0/16:0) (SMP39321); De Novo Triacylglycerol Biosynthesis TG(a-25:0/i-14:0/17:0) (SMP39322); De Novo Triacylglycerol Biosynthesis TG(a-25:0/i-14:0/18:0) (SMP39323); De Novo Triacylglycerol Biosynthesis TG(a-25:0/i-14:0/19:0) (SMP39324); De Novo Triacylglycerol Biosynthesis TG(a-25:0/i-14:0/20:0) (SMP39325); De Novo Triacylglycerol Biosynthesis TG(a-25:0/i-14:0/21:0) (SMP39326); De Novo Triacylglycerol Biosynthesis TG(a-25:0/i-14:0/22:0) (SMP39327); De Novo Triacylglycerol Biosynthesis TG(a-25:0/i-14:0/8:0) (SMP39328); De Novo Triacylglycerol Biosynthesis TG(a-25:0/i-14:0/a-13:0) (SMP39329); De Novo Triacylglycerol Biosynthesis TG(a-25:0/i-14:0/a-15:0) (SMP39330); De Novo Triacylglycerol Biosynthesis TG(a-25:0/i-14:0/a-17:0) (SMP39331); De Novo Triacylglycerol Biosynthesis TG(a-25:0/i-14:0/a-21:0) (SMP39332); De Novo Triacylglycerol Biosynthesis TG(a-25:0/i-14:0/i-12:0) (SMP39333); De Novo Triacylglycerol Biosynthesis TG(a-25:0/i-14:0/i-13:0) (SMP39334); De Novo Triacylglycerol Biosynthesis TG(a-25:0/i-14:0/i-14:0) (SMP39335); De Novo Triacylglycerol Biosynthesis TG(a-25:0/i-14:0/i-15:0) (SMP39336); De Novo Triacylglycerol Biosynthesis TG(a-25:0/i-14:0/i-16:0) (SMP39337); De Novo Triacylglycerol Biosynthesis TG(a-25:0/i-14:0/i-17:0) (SMP39338); De Novo Triacylglycerol Biosynthesis TG(a-25:0/i-14:0/i-18:0) (SMP39339); De Novo Triacylglycerol Biosynthesis TG(a-25:0/i-14:0/i-19:0) (SMP39340); De Novo Triacylglycerol Biosynthesis TG(a-25:0/i-14:0/i-20:0) (SMP39341); De Novo Triacylglycerol Biosynthesis TG(a-25:0/i-14:0/i-21:0) (SMP39342); De Novo Triacylglycerol Biosynthesis TG(a-25:0/i-14:0/i-22:0) (SMP39343); De Novo Triacylglycerol Biosynthesis TG(a-25:0/i-14:0/i-24:0) (SMP39344); De Novo Triacylglycerol Biosynthesis TG(a-25:0/i-15:0/10:0) (SMP39345); De Novo Triacylglycerol Biosynthesis TG(a-25:0/i-15:0/12:0) (SMP39346); De Novo Triacylglycerol Biosynthesis TG(a-25:0/i-15:0/13:0) (SMP39347); De Novo Triacylglycerol Biosynthesis TG(a-25:0/i-15:0/14:0) (SMP39348); De Novo Triacylglycerol Biosynthesis TG(a-25:0/i-15:0/15:0) (SMP39349); De Novo Triacylglycerol Biosynthesis TG(a-25:0/i-15:0/16:0) (SMP39350); De Novo Triacylglycerol Biosynthesis TG(a-25:0/i-15:0/17:0) (SMP39351); De Novo Triacylglycerol Biosynthesis TG(a-25:0/i-15:0/18:0) (SMP39352); De Novo Triacylglycerol Biosynthesis TG(a-25:0/i-15:0/19:0) (SMP39353); De Novo Triacylglycerol Biosynthesis TG(a-25:0/i-15:0/20:0) (SMP39354); De Novo Triacylglycerol Biosynthesis TG(a-25:0/i-15:0/21:0) (SMP39355); De Novo Triacylglycerol Biosynthesis TG(a-25:0/i-15:0/22:0) (SMP39356); De Novo Triacylglycerol Biosynthesis TG(a-25:0/i-15:0/8:0) (SMP39357); De Novo Triacylglycerol Biosynthesis TG(a-25:0/i-15:0/a-13:0) (SMP39358); De Novo Triacylglycerol Biosynthesis TG(a-25:0/i-15:0/a-15:0) (SMP39359); De Novo Triacylglycerol Biosynthesis TG(a-25:0/i-15:0/a-17:0) (SMP39360); De Novo Triacylglycerol Biosynthesis TG(a-25:0/i-15:0/a-21:0) (SMP39361); De Novo Triacylglycerol Biosynthesis TG(a-25:0/i-15:0/i-12:0) (SMP39362); De Novo Triacylglycerol Biosynthesis TG(a-25:0/i-15:0/i-13:0) (SMP39363); De Novo Triacylglycerol Biosynthesis TG(a-25:0/i-15:0/i-14:0) (SMP39364); De Novo Triacylglycerol Biosynthesis TG(a-25:0/i-15:0/i-15:0) (SMP39365); De Novo Triacylglycerol Biosynthesis TG(a-25:0/i-15:0/i-16:0) (SMP39366); De Novo Triacylglycerol Biosynthesis TG(a-25:0/i-15:0/i-17:0) (SMP39367); De Novo Triacylglycerol Biosynthesis TG(a-25:0/i-15:0/i-18:0) (SMP39368); De Novo Triacylglycerol Biosynthesis TG(a-25:0/i-15:0/i-19:0) (SMP39369); De Novo Triacylglycerol Biosynthesis TG(a-25:0/i-15:0/i-20:0) (SMP39370); De Novo Triacylglycerol Biosynthesis TG(a-25:0/i-15:0/i-21:0) (SMP39371); De Novo Triacylglycerol Biosynthesis TG(a-25:0/i-15:0/i-22:0) (SMP39372); De Novo Triacylglycerol Biosynthesis TG(a-25:0/i-15:0/i-24:0) (SMP39373); De Novo Triacylglycerol Biosynthesis TG(a-25:0/i-16:0/10:0) (SMP39374); De Novo Triacylglycerol Biosynthesis TG(a-25:0/i-16:0/12:0) (SMP39375); De Novo Triacylglycerol Biosynthesis TG(a-25:0/i-16:0/13:0) (SMP39376); De Novo Triacylglycerol Biosynthesis TG(a-25:0/i-16:0/14:0) (SMP39377); De Novo Triacylglycerol Biosynthesis TG(a-25:0/i-16:0/15:0) (SMP39378); De Novo Triacylglycerol Biosynthesis TG(a-25:0/i-16:0/16:0) (SMP39379); De Novo Triacylglycerol Biosynthesis TG(a-25:0/i-16:0/17:0) (SMP39380); De Novo Triacylglycerol Biosynthesis TG(a-25:0/i-16:0/18:0) (SMP39381); De Novo Triacylglycerol Biosynthesis TG(a-25:0/i-16:0/19:0) (SMP39382); De Novo Triacylglycerol Biosynthesis TG(a-25:0/i-16:0/20:0) (SMP39383); De Novo Triacylglycerol Biosynthesis TG(a-25:0/i-16:0/21:0) (SMP39384); De Novo Triacylglycerol Biosynthesis TG(a-25:0/i-16:0/22:0) (SMP39385); De Novo Triacylglycerol Biosynthesis TG(a-25:0/i-16:0/8:0) (SMP39386); De Novo Triacylglycerol Biosynthesis TG(a-25:0/i-16:0/a-13:0) (SMP39387); De Novo Triacylglycerol Biosynthesis TG(a-25:0/i-16:0/a-15:0) (SMP39388); De Novo Triacylglycerol Biosynthesis TG(a-25:0/i-16:0/a-17:0) (SMP39389); De Novo Triacylglycerol Biosynthesis TG(a-25:0/i-16:0/a-21:0) (SMP39390); De Novo Triacylglycerol Biosynthesis TG(a-25:0/i-16:0/i-12:0) (SMP39391); De Novo Triacylglycerol Biosynthesis TG(a-25:0/i-16:0/i-13:0) (SMP39392); De Novo Triacylglycerol Biosynthesis TG(a-25:0/i-16:0/i-14:0) (SMP39393); De Novo Triacylglycerol Biosynthesis TG(a-25:0/i-16:0/i-15:0) (SMP39394); De Novo Triacylglycerol Biosynthesis TG(a-25:0/i-16:0/i-16:0) (SMP39395); De Novo Triacylglycerol Biosynthesis TG(a-25:0/i-16:0/i-17:0) (SMP39396); De Novo Triacylglycerol Biosynthesis TG(a-25:0/i-16:0/i-18:0) (SMP39397); De Novo Triacylglycerol Biosynthesis TG(a-25:0/i-16:0/i-19:0) (SMP39398); De Novo Triacylglycerol Biosynthesis TG(a-25:0/i-16:0/i-20:0) (SMP39399); De Novo Triacylglycerol Biosynthesis TG(a-25:0/i-16:0/i-21:0) (SMP39400); De Novo Triacylglycerol Biosynthesis TG(a-25:0/i-16:0/i-22:0) (SMP39401); De Novo Triacylglycerol Biosynthesis TG(a-25:0/i-16:0/i-24:0) (SMP39402); De Novo Triacylglycerol Biosynthesis TG(a-25:0/i-17:0/10:0) (SMP39403); De Novo Triacylglycerol Biosynthesis TG(a-25:0/i-17:0/12:0) (SMP39404); De Novo Triacylglycerol Biosynthesis TG(a-25:0/i-17:0/13:0) (SMP39405); De Novo Triacylglycerol Biosynthesis TG(a-25:0/i-17:0/14:0) (SMP39406); De Novo Triacylglycerol Biosynthesis TG(a-25:0/i-17:0/15:0) (SMP39407); De Novo Triacylglycerol Biosynthesis TG(a-25:0/i-17:0/16:0) (SMP39408); De Novo Triacylglycerol Biosynthesis TG(a-25:0/i-17:0/17:0) (SMP39409); De Novo Triacylglycerol Biosynthesis TG(a-25:0/i-17:0/18:0) (SMP39410); De Novo Triacylglycerol Biosynthesis TG(a-25:0/i-17:0/19:0) (SMP39411); De Novo Triacylglycerol Biosynthesis TG(a-25:0/i-17:0/20:0) (SMP39412); De Novo Triacylglycerol Biosynthesis TG(a-25:0/i-17:0/21:0) (SMP39413); De Novo Triacylglycerol Biosynthesis TG(a-25:0/i-17:0/22:0) (SMP39414); De Novo Triacylglycerol Biosynthesis TG(a-25:0/i-17:0/8:0) (SMP39415); De Novo Triacylglycerol Biosynthesis TG(a-25:0/i-17:0/a-13:0) (SMP39416); De Novo Triacylglycerol Biosynthesis TG(a-25:0/i-17:0/a-15:0) (SMP39417); De Novo Triacylglycerol Biosynthesis TG(a-25:0/i-17:0/a-17:0) (SMP39418); De Novo Triacylglycerol Biosynthesis TG(a-25:0/i-17:0/a-21:0) (SMP39419); De Novo Triacylglycerol Biosynthesis TG(a-25:0/i-17:0/i-12:0) (SMP39420); De Novo Triacylglycerol Biosynthesis TG(a-25:0/i-17:0/i-13:0) (SMP39421); De Novo Triacylglycerol Biosynthesis TG(a-25:0/i-17:0/i-14:0) (SMP39422); De Novo Triacylglycerol Biosynthesis TG(a-25:0/i-17:0/i-15:0) (SMP39423); De Novo Triacylglycerol Biosynthesis TG(a-25:0/i-17:0/i-16:0) (SMP39424); De Novo Triacylglycerol Biosynthesis TG(a-25:0/i-17:0/i-17:0) (SMP39425); De Novo Triacylglycerol Biosynthesis TG(a-25:0/i-17:0/i-18:0) (SMP39426); De Novo Triacylglycerol Biosynthesis TG(a-25:0/i-17:0/i-19:0) (SMP39427); De Novo Triacylglycerol Biosynthesis TG(a-25:0/i-17:0/i-20:0) (SMP39428); De Novo Triacylglycerol Biosynthesis TG(a-25:0/i-17:0/i-21:0) (SMP39429); De Novo Triacylglycerol Biosynthesis TG(a-25:0/i-17:0/i-22:0) (SMP39430); De Novo Triacylglycerol Biosynthesis TG(a-25:0/i-17:0/i-24:0) (SMP39431); De Novo Triacylglycerol Biosynthesis TG(a-25:0/i-18:0/10:0) (SMP39432); De Novo Triacylglycerol Biosynthesis TG(a-25:0/i-18:0/12:0) (SMP39433); De Novo Triacylglycerol Biosynthesis TG(a-25:0/i-18:0/13:0) (SMP39434); De Novo Triacylglycerol Biosynthesis TG(a-25:0/i-18:0/14:0) (SMP39435); De Novo Triacylglycerol Biosynthesis TG(a-25:0/i-18:0/15:0) (SMP39436); De Novo Triacylglycerol Biosynthesis TG(a-25:0/i-18:0/16:0) (SMP39437); De Novo Triacylglycerol Biosynthesis TG(a-25:0/i-18:0/17:0) (SMP39438); De Novo Triacylglycerol Biosynthesis TG(a-25:0/i-18:0/18:0) (SMP39439); De Novo Triacylglycerol Biosynthesis TG(a-25:0/i-18:0/19:0) (SMP39440); De Novo Triacylglycerol Biosynthesis TG(a-25:0/i-18:0/20:0) (SMP39441); De Novo Triacylglycerol Biosynthesis TG(a-25:0/i-18:0/21:0) (SMP39442); De Novo Triacylglycerol Biosynthesis TG(a-25:0/i-18:0/22:0) (SMP39443); De Novo Triacylglycerol Biosynthesis TG(a-25:0/i-18:0/8:0) (SMP39444); De Novo Triacylglycerol Biosynthesis TG(a-25:0/i-18:0/a-13:0) (SMP39445); De Novo Triacylglycerol Biosynthesis TG(a-25:0/i-18:0/a-15:0) (SMP39446); De Novo Triacylglycerol Biosynthesis TG(a-25:0/i-18:0/a-17:0) (SMP39447); De Novo Triacylglycerol Biosynthesis TG(a-25:0/i-18:0/a-21:0) (SMP39448); De Novo Triacylglycerol Biosynthesis TG(a-25:0/i-18:0/i-12:0) (SMP39449); De Novo Triacylglycerol Biosynthesis TG(a-25:0/i-18:0/i-13:0) (SMP39450); De Novo Triacylglycerol Biosynthesis TG(a-25:0/i-18:0/i-14:0) (SMP39451); De Novo Triacylglycerol Biosynthesis TG(a-25:0/i-18:0/i-15:0) (SMP39452); De Novo Triacylglycerol Biosynthesis TG(a-25:0/i-18:0/i-16:0) (SMP39453); De Novo Triacylglycerol Biosynthesis TG(a-25:0/i-18:0/i-17:0) (SMP39454); De Novo Triacylglycerol Biosynthesis TG(a-25:0/i-18:0/i-18:0) (SMP39455); De Novo Triacylglycerol Biosynthesis TG(a-25:0/i-18:0/i-19:0) (SMP39456); De Novo Triacylglycerol Biosynthesis TG(a-25:0/i-18:0/i-20:0) (SMP39457); De Novo Triacylglycerol Biosynthesis TG(a-25:0/i-18:0/i-21:0) (SMP39458); De Novo Triacylglycerol Biosynthesis TG(a-25:0/i-18:0/i-22:0) (SMP39459); De Novo Triacylglycerol Biosynthesis TG(a-25:0/i-18:0/i-24:0) (SMP39460); De Novo Triacylglycerol Biosynthesis TG(a-25:0/i-19:0/10:0) (SMP39461); De Novo Triacylglycerol Biosynthesis TG(a-25:0/i-19:0/12:0) (SMP39462); De Novo Triacylglycerol Biosynthesis TG(a-25:0/i-19:0/13:0) (SMP39463); De Novo Triacylglycerol Biosynthesis TG(a-25:0/i-19:0/14:0) (SMP39464); De Novo Triacylglycerol Biosynthesis TG(a-25:0/i-19:0/15:0) (SMP39465); De Novo Triacylglycerol Biosynthesis TG(a-25:0/i-19:0/16:0) (SMP39466); De Novo Triacylglycerol Biosynthesis TG(a-25:0/i-19:0/17:0) (SMP39467); De Novo Triacylglycerol Biosynthesis TG(a-25:0/i-19:0/18:0) (SMP39468); De Novo Triacylglycerol Biosynthesis TG(a-25:0/i-19:0/19:0) (SMP39469); De Novo Triacylglycerol Biosynthesis TG(a-25:0/i-19:0/20:0) (SMP39470); De Novo Triacylglycerol Biosynthesis TG(a-25:0/i-19:0/21:0) (SMP39471); De Novo Triacylglycerol Biosynthesis TG(a-25:0/i-19:0/22:0) (SMP39472); De Novo Triacylglycerol Biosynthesis TG(a-25:0/i-19:0/8:0) (SMP39473); De Novo Triacylglycerol Biosynthesis TG(a-25:0/i-19:0/a-13:0) (SMP39474); De Novo Triacylglycerol Biosynthesis TG(a-25:0/i-19:0/a-15:0) (SMP39475); De Novo Triacylglycerol Biosynthesis TG(a-25:0/i-19:0/a-17:0) (SMP39476); De Novo Triacylglycerol Biosynthesis TG(a-25:0/i-19:0/a-21:0) (SMP39477); De Novo Triacylglycerol Biosynthesis TG(a-25:0/i-19:0/i-12:0) (SMP39478); De Novo Triacylglycerol Biosynthesis TG(a-25:0/i-19:0/i-13:0) (SMP39479); De Novo Triacylglycerol Biosynthesis TG(a-25:0/i-19:0/i-14:0) (SMP39480); De Novo Triacylglycerol Biosynthesis TG(a-25:0/i-19:0/i-15:0) (SMP39481); De Novo Triacylglycerol Biosynthesis TG(a-25:0/i-19:0/i-16:0) (SMP39482); De Novo Triacylglycerol Biosynthesis TG(a-25:0/i-19:0/i-17:0) (SMP39483); De Novo Triacylglycerol Biosynthesis TG(a-25:0/i-19:0/i-18:0) (SMP39484); De Novo Triacylglycerol Biosynthesis TG(a-25:0/i-19:0/i-19:0) (SMP39485); De Novo Triacylglycerol Biosynthesis TG(a-25:0/i-19:0/i-20:0) (SMP39486); De Novo Triacylglycerol Biosynthesis TG(a-25:0/i-19:0/i-21:0) (SMP39487); De Novo Triacylglycerol Biosynthesis TG(a-25:0/i-19:0/i-22:0) (SMP39488); De Novo Triacylglycerol Biosynthesis TG(a-25:0/i-19:0/i-24:0) (SMP39489); De Novo Triacylglycerol Biosynthesis TG(a-25:0/i-20:0/10:0) (SMP39490); De Novo Triacylglycerol Biosynthesis TG(a-25:0/i-20:0/12:0) (SMP39491); De Novo Triacylglycerol Biosynthesis TG(a-25:0/i-20:0/13:0) (SMP39492); De Novo Triacylglycerol Biosynthesis TG(a-25:0/i-20:0/14:0) (SMP39493); De Novo Triacylglycerol Biosynthesis TG(a-25:0/i-20:0/15:0) (SMP39494); De Novo Triacylglycerol Biosynthesis TG(a-25:0/i-20:0/16:0) (SMP39495); De Novo Triacylglycerol Biosynthesis TG(a-25:0/i-20:0/17:0) (SMP39496); De Novo Triacylglycerol Biosynthesis TG(a-25:0/i-20:0/18:0) (SMP39497); De Novo Triacylglycerol Biosynthesis TG(a-25:0/i-20:0/19:0) (SMP39498); De Novo Triacylglycerol Biosynthesis TG(a-25:0/i-20:0/20:0) (SMP39499); De Novo Triacylglycerol Biosynthesis TG(a-25:0/i-20:0/21:0) (SMP39500); De Novo Triacylglycerol Biosynthesis TG(a-25:0/i-20:0/22:0) (SMP39501); De Novo Triacylglycerol Biosynthesis TG(a-25:0/i-20:0/8:0) (SMP39502); De Novo Triacylglycerol Biosynthesis TG(a-25:0/i-20:0/a-13:0) (SMP39503); De Novo Triacylglycerol Biosynthesis TG(a-25:0/i-20:0/a-15:0) (SMP39504); De Novo Triacylglycerol Biosynthesis TG(a-25:0/i-20:0/a-17:0) (SMP39505); De Novo Triacylglycerol Biosynthesis TG(a-25:0/i-20:0/a-21:0) (SMP39506); De Novo Triacylglycerol Biosynthesis TG(a-25:0/i-20:0/i-12:0) (SMP39507); De Novo Triacylglycerol Biosynthesis TG(a-25:0/i-20:0/i-13:0) (SMP39508); De Novo Triacylglycerol Biosynthesis TG(a-25:0/i-20:0/i-14:0) (SMP39509); De Novo Triacylglycerol Biosynthesis TG(a-25:0/i-20:0/i-15:0) (SMP39510); De Novo Triacylglycerol Biosynthesis TG(a-25:0/i-20:0/i-16:0) (SMP39511); De Novo Triacylglycerol Biosynthesis TG(a-25:0/i-20:0/i-17:0) (SMP39512); De Novo Triacylglycerol Biosynthesis TG(a-25:0/i-20:0/i-18:0) (SMP39513); De Novo Triacylglycerol Biosynthesis TG(a-25:0/i-20:0/i-19:0) (SMP39514); De Novo Triacylglycerol Biosynthesis TG(a-25:0/i-20:0/i-20:0) (SMP39515); De Novo Triacylglycerol Biosynthesis TG(a-25:0/i-20:0/i-21:0) (SMP39516); De Novo Triacylglycerol Biosynthesis TG(a-25:0/i-20:0/i-22:0) (SMP39517); De Novo Triacylglycerol Biosynthesis TG(a-25:0/i-20:0/i-24:0) (SMP39518); De Novo Triacylglycerol Biosynthesis TG(a-25:0/i-21:0/10:0) (SMP39519); De Novo Triacylglycerol Biosynthesis TG(a-25:0/i-21:0/12:0) (SMP39520); De Novo Triacylglycerol Biosynthesis TG(a-25:0/i-21:0/13:0) (SMP39521); De Novo Triacylglycerol Biosynthesis TG(a-25:0/i-21:0/14:0) (SMP39522); De Novo Triacylglycerol Biosynthesis TG(a-25:0/i-21:0/15:0) (SMP39523); De Novo Triacylglycerol Biosynthesis TG(a-25:0/i-21:0/16:0) (SMP39524); De Novo Triacylglycerol Biosynthesis TG(a-25:0/i-21:0/17:0) (SMP39525); De Novo Triacylglycerol Biosynthesis TG(a-25:0/i-21:0/18:0) (SMP39526); De Novo Triacylglycerol Biosynthesis TG(a-25:0/i-21:0/19:0) (SMP39527); De Novo Triacylglycerol Biosynthesis TG(a-25:0/i-21:0/20:0) (SMP39528); De Novo Triacylglycerol Biosynthesis TG(a-25:0/i-21:0/21:0) (SMP39529); De Novo Triacylglycerol Biosynthesis TG(a-25:0/i-21:0/22:0) (SMP39530); De Novo Triacylglycerol Biosynthesis TG(a-25:0/i-21:0/8:0) (SMP39531); De Novo Triacylglycerol Biosynthesis TG(a-25:0/i-21:0/a-13:0) (SMP39532); De Novo Triacylglycerol Biosynthesis TG(a-25:0/i-21:0/a-15:0) (SMP39533); De Novo Triacylglycerol Biosynthesis TG(a-25:0/i-21:0/a-17:0) (SMP39534); De Novo Triacylglycerol Biosynthesis TG(a-25:0/i-21:0/a-21:0) (SMP39535); De Novo Triacylglycerol Biosynthesis TG(a-25:0/i-21:0/i-12:0) (SMP39536); De Novo Triacylglycerol Biosynthesis TG(a-25:0/i-21:0/i-13:0) (SMP39537); De Novo Triacylglycerol Biosynthesis TG(a-25:0/i-21:0/i-14:0) (SMP39538); De Novo Triacylglycerol Biosynthesis TG(a-25:0/i-21:0/i-15:0) (SMP39539); De Novo Triacylglycerol Biosynthesis TG(a-25:0/i-21:0/i-16:0) (SMP39540); De Novo Triacylglycerol Biosynthesis TG(a-25:0/i-21:0/i-17:0) (SMP39541); De Novo Triacylglycerol Biosynthesis TG(a-25:0/i-21:0/i-18:0) (SMP39542); De Novo Triacylglycerol Biosynthesis TG(a-25:0/i-21:0/i-19:0) (SMP39543); De Novo Triacylglycerol Biosynthesis TG(a-25:0/i-21:0/i-20:0) (SMP39544); De Novo Triacylglycerol Biosynthesis TG(a-25:0/i-21:0/i-21:0) (SMP39545); De Novo Triacylglycerol Biosynthesis TG(a-25:0/i-21:0/i-22:0) (SMP39546); De Novo Triacylglycerol Biosynthesis TG(a-25:0/i-21:0/i-24:0) (SMP39547); De Novo Triacylglycerol Biosynthesis TG(a-25:0/i-22:0/10:0) (SMP39548); De Novo Triacylglycerol Biosynthesis TG(a-25:0/i-22:0/12:0) (SMP39549); De Novo Triacylglycerol Biosynthesis TG(a-25:0/i-22:0/13:0) (SMP39550); De Novo Triacylglycerol Biosynthesis TG(a-25:0/i-22:0/14:0) (SMP39551); De Novo Triacylglycerol Biosynthesis TG(a-25:0/i-22:0/15:0) (SMP39552); De Novo Triacylglycerol Biosynthesis TG(a-25:0/i-22:0/16:0) (SMP39553); De Novo Triacylglycerol Biosynthesis TG(a-25:0/i-22:0/17:0) (SMP39554); De Novo Triacylglycerol Biosynthesis TG(a-25:0/i-22:0/18:0) (SMP39555); De Novo Triacylglycerol Biosynthesis TG(a-25:0/i-22:0/19:0) (SMP39556); De Novo Triacylglycerol Biosynthesis TG(a-25:0/i-22:0/20:0) (SMP39557); De Novo Triacylglycerol Biosynthesis TG(a-25:0/i-22:0/21:0) (SMP39558); De Novo Triacylglycerol Biosynthesis TG(a-25:0/i-22:0/22:0) (SMP39559); De Novo Triacylglycerol Biosynthesis TG(a-25:0/i-22:0/8:0) (SMP39560); De Novo Triacylglycerol Biosynthesis TG(a-25:0/i-22:0/a-13:0) (SMP39561); De Novo Triacylglycerol Biosynthesis TG(a-25:0/i-22:0/a-15:0) (SMP39562); De Novo Triacylglycerol Biosynthesis TG(a-25:0/i-22:0/a-17:0) (SMP39563); De Novo Triacylglycerol Biosynthesis TG(a-25:0/i-22:0/a-21:0) (SMP39564); De Novo Triacylglycerol Biosynthesis TG(a-25:0/i-22:0/i-12:0) (SMP39565)